# Biosynthesis of secondary metabolites - Enterococcus lactis (part 2 of 2)
KEGG pathway elac01110
Organism: Enterococcus lactis (Prokaryotes > Bacteria > Bacilli > Enterococcus)
The steps and any description are KEGG's general ones. This genome's genes are matched to them by orthology.

[Further reactions]
L-Cystathionine <=> L-Homocysteine. L-Cystathionine + H2O <=> L-Homocysteine + Ammonia + Pyruvate (R01286, EC 4.4.1.13). Catalysed by cysteine-S-conjugate beta-lyase: I4Q40_02445; cysteine-S-conjugate beta-lyase: I4Q40_08690, I4Q40_10470.
2-Oxo-5-methylthiopentanoic acid <=> Homomethionine. 2-Oxo-5-methylthiopentanoic acid + L-Amino acid <=> Homomethionine + 2-Oxo acid (R08622, EC 2.6.1.-). Catalysed by branched-chain amino acid aminotransferase: I4Q40_06405.
D-Glycerate <=> 2-Phospho-D-glycerate. D-Glycerate + ATP <=> 2-Phospho-D-glycerate + ADP (R08572, EC 2.7.1.165). Catalysed by glycerate 2-kinase: I4Q40_03265.
2-Phospho-D-glycerate <=> Phosphoenolpyruvate. 2-Phospho-D-glycerate <=> Phosphoenolpyruvate + H2O (R00658, EC 4.2.1.11). Catalysed by enolase 1/2/3: eno (I4Q40_03900).
2-Phospho-D-glycerate <=> 3-Phospho-D-glycerate (R01518, EC 5.4.2.11). Catalysed by 2,3-bisphosphoglycerate-dependent phosphoglycerate mutase: gpmA (I4Q40_00285), I4Q40_05740.
Ammonia <=> Carbamoyl phosphate. ATP + Ammonia + HCO3- <=> ADP + Carbamoyl phosphate + H2O (R00150, EC 2.7.2.2). Catalysed by carbamate kinase: arcC (I4Q40_05150), arcC (I4Q40_10415).
Ammonia <=> L-Glutamine. L-Glutamine + H2O <=> L-Glutamate + Ammonia (R00256, EC 3.5.1.2, 6.3.5.5). Catalysed by glutaminase: glsA (I4Q40_07270); carbamoyl-phosphate synthase large subunit: carB; carbamoyl-phosphate synthase small subunit: carA; phosphoribosylformylglycinamidine synthase subunit PurQ / glutaminase: purQ (I4Q40_07835).
L-Proline <=> (S)-1-Pyrroline-5-carboxylate. L-Proline + NAD+ <=> (S)-1-Pyrroline-5-carboxylate + NADH + H+ (R01248, EC 1.5.1.2). Catalysed by pyrroline-5-carboxylate reductase: proC (I4Q40_12440).
L-Proline <=> (S)-1-Pyrroline-5-carboxylate. L-Proline + NADP+ <=> (S)-1-Pyrroline-5-carboxylate + NADPH + H+ (R01251, EC 1.5.1.2). Catalysed by pyrroline-5-carboxylate reductase: proC.
ATP + Glycerol <=> ADP + sn-Glycerol 3-phosphate (R00847, EC 2.7.1.30). Catalysed by glycerol kinase: glpK (I4Q40_01975).
Phosphatidate <=> CDP-diacylglycerol. CTP + Phosphatidate <=> Diphosphate + CDP-diacylglycerol (R01799, EC 2.7.7.41). Catalysed by phosphatidate cytidylyltransferase: I4Q40_05200.
Phosphatidate <=> 1-Acyl-sn-glycerol 3-phosphate. Phosphatidate + CoA <=> 1-Acyl-sn-glycerol 3-phosphate + Acyl-CoA (R02241, EC 2.3.1.51). Catalysed by 1-acyl-sn-glycerol-3-phosphate acyltransferase: I4Q40_11575.
1,2-Diacyl-sn-glycerol <=> Phosphatidate. ATP + 1,2-Diacyl-sn-glycerol <=> ADP + Phosphatidate (R02240, EC 2.7.1.107). Catalysed by diacylglycerol kinase (ATP): I4Q40_05595.
ADP <=> ATP. ATP + NDP <=> ADP + Nucleoside triphosphate (R00331, EC 2.7.4.6). Catalysed by nucleoside-diphosphate kinase: ndk (I4Q40_03205).
L-Glutamate 5-semialdehyde <=> L-Glutamyl 5-phosphate. L-Glutamate 5-semialdehyde + Orthophosphate + NADP+ <=> L-Glutamyl 5-phosphate + NADPH + H+ (R03313, EC 1.2.1.41). Catalysed by glutamate-5-semialdehyde dehydrogenase: I4Q40_12550.
sn-Glycerol 3-phosphate <=> Glycerone phosphate. sn-Glycerol 3-phosphate + NAD+ <=> Glycerone phosphate + NADH + H+ (R00842, EC 1.1.1.94). Catalysed by glycerol-3-phosphate dehydrogenase (NAD(P)+): I4Q40_04175, I4Q40_10620.
sn-Glycerol 3-phosphate <=> Glycerone phosphate. sn-Glycerol 3-phosphate + NADP+ <=> Glycerone phosphate + NADPH + H+ (R00844, EC 1.1.1.94). Catalysed by glycerol-3-phosphate dehydrogenase (NAD(P)+): I4Q40_04175, I4Q40_10620.
sn-Glycerol 3-phosphate <=> Glycerone phosphate. sn-Glycerol 3-phosphate + Oxygen <=> Glycerone phosphate + Hydrogen peroxide (R00846, EC 1.1.3.21). Catalysed by alpha-glycerophosphate oxidase: glpO (I4Q40_01980).
sn-Glycerol 3-phosphate <=> 1-Acyl-sn-glycerol 3-phosphate. Acyl phosphate + sn-Glycerol 3-phosphate <=> 1-Acyl-sn-glycerol 3-phosphate + Orthophosphate (R12241, EC 2.3.1.275). Catalysed by acyl phosphate:glycerol-3-phosphate acyltransferase: plsY (I4Q40_08125).
D-Ribulose 5-phosphate <=> D-Xylulose 5-phosphate (R01529, EC 5.1.3.1). Catalysed by ribulose-phosphate 3-epimerase: I4Q40_12320.
D-Fructose 6-phosphate <=> D-Fructose 1,6-bisphosphate. ATP + D-Fructose 6-phosphate <=> ADP + D-Fructose 1,6-bisphosphate (R00756, EC 2.7.1.11). Catalysed by 6-phosphofructokinase 1: pfkA (I4Q40_08850).
D-Fructose 1,6-bisphosphate <=> Glycerone phosphate + D-Glyceraldehyde 3-phosphate (R01068, EC 4.1.2.13). Catalysed by fructose-bisphosphate aldolase, class II: I4Q40_01895, I4Q40_10210.
D-Glyceraldehyde 3-phosphate <=> Glycerone phosphate (R01015, EC 5.3.1.1). Catalysed by triosephosphate isomerase (TIM): I4Q40_03895.
D-Glyceraldehyde 3-phosphate <=> 3-Phospho-D-glyceroyl phosphate. D-Glyceraldehyde 3-phosphate + Orthophosphate + NAD+ <=> 3-Phospho-D-glyceroyl phosphate + NADH + H+ (R01061, EC 1.2.1.12). Catalysed by glyceraldehyde 3-phosphate dehydrogenase (phosphorylating): gap (I4Q40_03885), gap (I4Q40_06440).
D-Glyceraldehyde 3-phosphate + D-Fructose 6-phosphate <=> D-Erythrose 4-phosphate + D-Xylulose 5-phosphate. D-Fructose 6-phosphate + D-Glyceraldehyde 3-phosphate <=> D-Erythrose 4-phosphate + D-Xylulose 5-phosphate (R01067, EC 2.2.1.1). Catalysed by transketolase: tkt (I4Q40_06495).
D-Glyceraldehyde 3-phosphate + Sedoheptulose 7-phosphate <=> D-Xylulose 5-phosphate + D-Ribose 5-phosphate. Sedoheptulose 7-phosphate + D-Glyceraldehyde 3-phosphate <=> D-Ribose 5-phosphate + D-Xylulose 5-phosphate (R01641, EC 2.2.1.1). Catalysed by transketolase: tkt.
D-Ribose 5-phosphate <=> 5-Phospho-alpha-D-ribose 1-diphosphate. ATP + D-Ribose 5-phosphate <=> AMP + 5-Phospho-alpha-D-ribose 1-diphosphate (R01049, EC 2.7.6.1). Catalysed by ribose-phosphate pyrophosphokinase: I4Q40_02790, I4Q40_12400.
D-Ribose 5-phosphate <=> D-Ribulose 5-phosphate (R01056, EC 5.3.1.6). Catalysed by ribose 5-phosphate isomerase A: rpiA (I4Q40_00295).
D-Fructose 6-phosphate <=> D-Fructose 1,6-bisphosphate. D-Fructose 1,6-bisphosphate + H2O <=> D-Fructose 6-phosphate + Orthophosphate (R00762, EC 3.1.3.11). Catalysed by fructose-1,6-bisphosphatase III: I4Q40_03745.
2-Oxoadipate <=> Glutaryl-CoA. 2-Oxoadipate + CoA + NAD+ <=> Glutaryl-CoA + CO2 + NADH + H+ (R01933, EC 1.2.1.-). Catalysed by dihydrolipoyl dehydrogenase: lpdA.
2,3,4,5-Tetrahydrodipicolinate <=> N-Acetyl-L-2-amino-6-oxopimelate. 2,3,4,5-Tetrahydrodipicolinate + Acetyl-CoA + H2O <=> N-Acetyl-L-2-amino-6-oxopimelate + CoA (R04364, EC 2.3.1.89). Catalysed by tetrahydrodipicolinate N-acetyltransferase: dapD (I4Q40_02490).
L-Arginine <=> L-Citrulline. L-Arginine + H2O <=> L-Citrulline + Ammonia (R00552, EC 3.5.3.6). Catalysed by arginine deiminase: arcA (I4Q40_05140).
Agmatine <=> N-Carbamoylputrescine. Agmatine + H2O <=> N-Carbamoylputrescine + Ammonia (R01416, EC 3.5.3.12). Catalysed by agmatine deiminase: aguA (I4Q40_10410), aguA (I4Q40_10420).
Prephenate <=> 3-(4-Hydroxyphenyl)pyruvate. Prephenate + NAD+ <=> 3-(4-Hydroxyphenyl)pyruvate + CO2 + NADH + H+ (R01728, EC 1.3.1.12). Catalysed by prephenate dehydrogenase: I4Q40_05670.
D-Glucose 1-phosphate <=> alpha-D-Glucose 6-phosphate (R00959, EC 5.4.2.2). Catalysed by phosphoglucomutase: I4Q40_04310.
alpha-D-Glucose 6-phosphate <=> beta-D-Glucose 6-phosphate (R02739, EC 5.3.1.9). Catalysed by glucose-6-phosphate isomerase: I4Q40_04880.
beta-D-Glucose 6-phosphate <=> D-Glucono-1,5-lactone 6-phosphate. beta-D-Glucose 6-phosphate + NADP+ <=> D-Glucono-1,5-lactone 6-phosphate + NADPH + H+ (R02736, EC 1.1.1.363, 1.1.1.49). Catalysed by glucose-6-phosphate 1-dehydrogenase: I4Q40_09760.
D-Glucono-1,5-lactone 6-phosphate <=> 6-Phospho-D-gluconate. D-Glucono-1,5-lactone 6-phosphate + H2O <=> 6-Phospho-D-gluconate (R02035, EC 3.1.1.31). Catalysed by 6-phosphogluconolactonase: I4Q40_11030.
6-Phospho-D-gluconate <=> D-Ribulose 5-phosphate. 6-Phospho-D-gluconate + NADP+ <=> D-Ribulose 5-phosphate + CO2 + NADPH + H+ (R01528, EC 1.1.1.44). Catalysed by 6-phosphogluconate dehydrogenase: gndA (I4Q40_08825).
6-Phospho-D-gluconate <=> D-Ribulose 5-phosphate. 6-Phospho-D-gluconate + NAD+ <=> D-Ribulose 5-phosphate + CO2 + NADH + H+ (R10221, EC 1.1.1.343). Catalysed by 6-phosphogluconate dehydrogenase: gndA.
beta-D-Glucose 6-phosphate <=> D-Glucono-1,5-lactone 6-phosphate. beta-D-Glucose 6-phosphate + NAD+ <=> D-Glucono-1,5-lactone 6-phosphate + NADH + H+ (R10907, EC 1.1.1.363). Catalysed by glucose-6-phosphate 1-dehydrogenase: I4Q40_09760.
alpha-D-Glucose 6-phosphate <=> beta-D-Fructose 6-phosphate (R02740, EC 5.3.1.9). Catalysed by glucose-6-phosphate isomerase: I4Q40_04880.
alpha-D-Glucose 6-phosphate <=> D-Fructose 6-phosphate (R13199, EC 5.3.1.9). Catalysed by glucose-6-phosphate isomerase: I4Q40_04880.
D-Glucose 1-phosphate <=> D-Glucose 6-phosphate (R08639, EC 5.4.2.2). Catalysed by phosphoglucomutase: I4Q40_04310.
D-Glucose 6-phosphate <=> D-Glucose. ATP + D-Glucose <=> ADP + D-Glucose 6-phosphate (R00299, EC 2.7.1.2). Catalysed by glucokinase: I4Q40_05070.
D-Gluconic acid <=> 6-Phospho-D-gluconate. ATP + D-Gluconic acid <=> ADP + 6-Phospho-D-gluconate (R01737, EC 2.7.1.12). Catalysed by gluconokinase: I4Q40_12820.
D-Glucose 6-phosphate <=> D-Fructose 6-phosphate (R00771, EC 5.3.1.9). Catalysed by glucose-6-phosphate isomerase: I4Q40_04880.
1D-myo-Inositol 3-phosphate <=> myo-Inositol. 1D-myo-Inositol 3-phosphate + H2O <=> myo-Inositol + Orthophosphate (R01187, EC 3.1.3.25). Catalysed by myo-inositol-1(or 4)-monophosphatase: I4Q40_07725.
Starch <=> Maltose + Dextrin. Starch <=> Dextrin + Maltose (R02112, EC 3.2.1.133). Catalysed by cyclomaltodextrinase / maltogenic alpha-amylase / neopullulanase: I4Q40_07145.
Maltodextrin <=> Maltose. Maltodextrin + H2O <=> Maltose (R11262, EC 3.2.1.133). Catalysed by cyclomaltodextrinase / maltogenic alpha-amylase / neopullulanase: I4Q40_07145.
Aminofructose 6-phosphate <=> Iminoerythrose 4-phosphate. Aminofructose 6-phosphate + D-Ribose 5-phosphate <=> Iminoerythrose 4-phosphate + Sedoheptulose 7-phosphate (R06590, EC 2.2.1.1). Catalysed by transketolase: tkt.
AMP <=> ADP. ATP + AMP <=> 2 ADP (R00127, EC 2.7.4.3). Catalysed by adenylate kinase: I4Q40_00430.
IMP <=> 1-(5'-Phosphoribosyl)-5-formamido-4-imidazolecarboxamide. IMP + H2O <=> 1-(5'-Phosphoribosyl)-5-formamido-4-imidazolecarboxamide (R01127, EC 3.5.4.10). Catalysed by phosphoribosylaminoimidazolecarboxamide formyltransferase / IMP cyclohydrolase: purH (I4Q40_07810).
IMP <=> Xanthosine 5'-phosphate. IMP + NAD+ + H2O <=> Xanthosine 5'-phosphate + NADH + H+ (R01130, EC 1.1.1.205). Catalysed by IMP dehydrogenase: guaB (I4Q40_13080).
Xanthosine 5'-phosphate <=> Xanthine. Xanthosine 5'-phosphate + Diphosphate <=> Xanthine + 5-Phospho-alpha-D-ribose 1-diphosphate (R02142, EC 2.4.2.22, 2.4.2.8). Catalysed by hypoxanthine phosphoribosyltransferase: hpt (I4Q40_12235); xanthine phosphoribosyltransferase: I4Q40_07875.
Xanthosine <=> Xanthine. Xanthosine + Orthophosphate <=> Xanthine + alpha-D-Ribose 1-phosphate (R02297, EC 2.4.2.1). Catalysed by purine-nucleoside phosphorylase: I4Q40_00270; purine-nucleoside phosphorylase: deoD (I4Q40_00275).
L-Asparagine <=> L-Aspartate. L-Asparagine + H2O <=> L-Aspartate + Ammonia (R00485, EC 3.5.1.1). Catalysed by L-asparaginase: I4Q40_10345.
L-Asparagine <=> L-Aspartate. ATP + L-Aspartate + L-Glutamine + H2O <=> AMP + Diphosphate + L-Asparagine + L-Glutamate (R00578, EC 6.3.5.4). Catalysed by asparagine synthase (glutamine-hydrolysing): asnB (I4Q40_05010).
(S)-Lactate <=> Pyruvate. (S)-Lactate + NAD+ <=> Pyruvate + NADH + H+ (R00703, EC 1.1.1.27). Catalysed by L-lactate dehydrogenase: I4Q40_06840, I4Q40_12275.
Ethanol <=> Acetaldehyde. Ethanol + NAD+ <=> Acetaldehyde + NADH + H+ (R00754, EC 1.1.1.1). Catalysed by S-(hydroxymethyl)glutathione dehydrogenase / alcohol dehydrogenase: I4Q40_01755; acetaldehyde dehydrogenase / alcohol dehydrogenase: adhE (I4Q40_01140).
5-Phosphoribosylamine <=> 5-Phospho-alpha-D-ribose 1-diphosphate. 5-Phosphoribosylamine + Diphosphate + L-Glutamate <=> L-Glutamine + 5-Phospho-alpha-D-ribose 1-diphosphate + H2O (R01072, EC 2.4.2.14). Catalysed by amidophosphoribosyltransferase: I4Q40_07825.
L-Leucine <=> 4-Methyl-2-oxopentanoate. L-Leucine + 2-Oxoglutarate <=> 4-Methyl-2-oxopentanoate + L-Glutamate (R01090, EC 2.6.1.42). Catalysed by branched-chain amino acid aminotransferase: I4Q40_06405.
alpha-D-Glucose <=> beta-D-Glucose (R01602, EC 5.1.3.3). Catalysed by aldose 1-epimerase: I4Q40_02155, I4Q40_02315, I4Q40_02540.
beta-D-Glucose <=> beta-D-Glucose 6-phosphate. ATP + beta-D-Glucose <=> ADP + beta-D-Glucose 6-phosphate (R01600, EC 2.7.1.2). Catalysed by glucokinase: I4Q40_05070.
Apo-[acyl-carrier protein] <=> Acyl-carrier protein. CoA + Apo-[acyl-carrier protein] <=> Adenosine 3',5'-bisphosphate + Acyl-carrier protein (R01625, EC 2.7.8.7). Catalysed by holo-[acyl-carrier protein] synthase: I4Q40_00980.
alpha-D-Glucose <=> alpha-D-Glucose 6-phosphate. ATP + alpha-D-Glucose <=> ADP + alpha-D-Glucose 6-phosphate (R01786, EC 2.7.1.2). Catalysed by glucokinase: I4Q40_05070.
Prunasin <=> Mandelonitrile. Prunasin + H2O <=> Mandelonitrile + D-Glucose (R02558, EC 3.2.1.21). Catalysed by beta-glucosidase: I4Q40_03175.
Prunasin <=> Amygdalin. Prunasin + D-Glucose <=> Amygdalin + H2O (R02985, EC 3.2.1.21). Catalysed by beta-glucosidase: I4Q40_03175.
5-Phosphoribosylamine <=> 5'-Phosphoribosylglycinamide. ATP + 5-Phosphoribosylamine + Glycine <=> ADP + Orthophosphate + 5'-Phosphoribosylglycinamide (R04144, EC 6.3.4.13). Catalysed by phosphoribosylamine---glycine ligase: purD (I4Q40_07805).
5'-Phosphoribosylglycinamide <=> 5'-Phosphoribosyl-N-formylglycinamide. 10-Formyltetrahydrofolate + 5'-Phosphoribosylglycinamide <=> Tetrahydrofolate + 5'-Phosphoribosyl-N-formylglycinamide (R04325, EC 2.1.2.2). Catalysed by phosphoribosylglycinamide formyltransferase 1: purN (I4Q40_07815).
5'-Phosphoribosyl-N-formylglycinamide <=> 2-(Formamido)-N1-(5'-phosphoribosyl)acetamidine. ATP + 5'-Phosphoribosyl-N-formylglycinamide + L-Glutamine + H2O <=> ADP + Orthophosphate + 2-(Formamido)-N1-(5'-phosphoribosyl)acetamidine + L-Glutamate (R04463, EC 6.3.5.3). Catalysed by phosphoribosylformylglycinamidine synthase subunit PurS: purS (I4Q40_07840); phosphoribosylformylglycinamidine synthase subunit PurQ / glutaminase: purQ; phosphoribosylformylglycinamidine synthase subunit PurL: purL (I4Q40_07830).
2-(Formamido)-N1-(5'-phosphoribosyl)acetamidine <=> Aminoimidazole ribotide. ATP + 2-(Formamido)-N1-(5'-phosphoribosyl)acetamidine <=> ADP + Orthophosphate + Aminoimidazole ribotide (R04208, EC 6.3.3.1). Catalysed by phosphoribosylformylglycinamidine cyclo-ligase: I4Q40_07820.
Aminoimidazole ribotide <=> 5-Carboxyamino-1-(5-phospho-D-ribosyl)imidazole. ATP + Aminoimidazole ribotide + HCO3- <=> ADP + Orthophosphate + 5-Carboxyamino-1-(5-phospho-D-ribosyl)imidazole (R07404, EC 6.3.4.18). Catalysed by 5-(carboxyamino)imidazole ribonucleotide synthase: purK (I4Q40_07860).
5-Carboxyamino-1-(5-phospho-D-ribosyl)imidazole <=> 1-(5-Phospho-D-ribosyl)-5-amino-4-imidazolecarboxylate (R07405, EC 5.4.99.18). Catalysed by 5-(carboxyamino)imidazole ribonucleotide mutase: purE (I4Q40_07865).
1-(5-Phospho-D-ribosyl)-5-amino-4-imidazolecarboxylate <=> 1-(5'-Phosphoribosyl)-5-amino-4-(N-succinocarboxamide)-imidazole. ATP + 1-(5-Phospho-D-ribosyl)-5-amino-4-imidazolecarboxylate + L-Aspartate <=> ADP + Orthophosphate + 1-(5'-Phosphoribosyl)-5-amino-4-(N-succinocarboxamide)-imidazole (R04591, EC 6.3.2.6). Catalysed by phosphoribosylaminoimidazole-succinocarboxamide synthase: I4Q40_07845.
1-(5'-Phosphoribosyl)-5-amino-4-(N-succinocarboxamide)-imidazole <=> 1-(5'-Phosphoribosyl)-5-amino-4-imidazolecarboxamide. 1-(5'-Phosphoribosyl)-5-amino-4-(N-succinocarboxamide)-imidazole <=> Fumarate + 1-(5'-Phosphoribosyl)-5-amino-4-imidazolecarboxamide (R04559, EC 4.3.2.2). Catalysed by adenylosuccinate lyase: purB (I4Q40_07855).
1-(5'-Phosphoribosyl)-5-amino-4-imidazolecarboxamide <=> 1-(5'-Phosphoribosyl)-5-formamido-4-imidazolecarboxamide. 10-Formyltetrahydrofolate + 1-(5'-Phosphoribosyl)-5-amino-4-imidazolecarboxamide <=> Tetrahydrofolate + 1-(5'-Phosphoribosyl)-5-formamido-4-imidazolecarboxamide (R04560, EC 2.1.2.3). Catalysed by phosphoribosylaminoimidazolecarboxamide formyltransferase / IMP cyclohydrolase: purH.
N6-Acetyl-LL-2,6-diaminoheptanedioate <=> N-Acetyl-L-2-amino-6-oxopimelate. N6-Acetyl-LL-2,6-diaminoheptanedioate + 2-Oxoglutarate <=> N-Acetyl-L-2-amino-6-oxopimelate + L-Glutamate (R04467, EC 2.6.1.-). Catalysed by aminotransferase: I4Q40_02510.
Links Sinigrin and Sinigrin-6-phosphate. Sinigrin + Protein N(pi)-phospho-L-histidine <=> Sinigrin-6-phosphate + Protein histidine (R13791, EC 2.7.1.-). Catalysed by beta-glucoside PTS system EIICBA component: I4Q40_02325, I4Q40_03130, I4Q40_04285, I4Q40_10395.
UDP-glucose <=> D-Glucose 1-phosphate. UTP + D-Glucose 1-phosphate <=> Diphosphate + UDP-glucose (R00289, EC 2.7.7.9). Catalysed by UTP--glucose-1-phosphate uridylyltransferase: galU (I4Q40_04180), galU (I4Q40_10615).
D-Fructose <=> D-Fructose 6-phosphate. ATP + D-Fructose <=> ADP + D-Fructose 6-phosphate (R00760, EC 2.7.1.4). Catalysed by fructokinase: I4Q40_01615, I4Q40_11905.
Sucrose <=> D-Fructose. Sucrose + H2O <=> D-Fructose + D-Glucose (R00801, EC 3.2.1.20, 3.2.1.26). Catalysed by alpha-glucosidase: I4Q40_07000; beta-fructofuranosidase: I4Q40_01625.
Enzyme N6-(dihydrolipoyl)lysine + NAD+ <=> Enzyme N6-(lipoyl)lysine + NADH + H+ (R07618, EC 1.8.1.4). Catalysed by dihydrolipoyl dehydrogenase: lpdA.
Sinigrin-6-phosphate + H2O <=> Allyl isothiocyanate + Sulfate + D-Glucose 6-phosphate (R13792, EC 3.2.1.86). Catalysed by 6-phospho-beta-glucosidase: I4Q40_01725, I4Q40_03135, I4Q40_03185, I4Q40_04300, I4Q40_08510, I4Q40_08660, I4Q40_10390, I4Q40_10820.

[Other genes on the map]
plsX (I4Q40_00515): phosphate acyltransferase PlsX [K03621; EC 2.3.1.274]

[Modules complete in this genome]
Cysteine biosynthesis, serine => cysteine (M00021)
Riboflavin biosynthesis, plants and bacteria, GTP => riboflavin/FMN/FAD (M00125)
C10-C20 isoprenoid biosynthesis, bacteria (M00364)
dTDP-L-Rha biosynthesis, Glc-1P => dTDP-L-Rha (M00793)

[Related pathways]
Glycolysis / Gluconeogenesis; Citrate cycle (TCA cycle); Pentose phosphate pathway; Ascorbate and aldarate metabolism; Ubiquinone and other terpenoid-quinone biosynthesis; Arginine biosynthesis; Purine metabolism; Alanine, aspartate and glutamate metabolism; Glycine, serine and threonine metabolism; Monobactam biosynthesis; Cysteine and methionine metabolism; Valine, leucine and isoleucine degradation; Valine, leucine and isoleucine biosynthesis; Lysine biosynthesis; Carbapenem biosynthesis; Tryptophan metabolism; Phenylalanine, tyrosine and tryptophan biosynthesis; Phosphonate and phosphinate metabolism; Cyanoamino acid metabolism; Starch and sucrose metabolism; Streptomycin biosynthesis; Polyketide sugar unit biosynthesis; Acarbose and validamycin biosynthesis; Glycerophospholipid metabolism; Glyoxylate and dicarboxylate metabolism; Butanoate metabolism; Riboflavin metabolism; Pantothenate and CoA biosynthesis; Terpenoid backbone biosynthesis; Biosynthesis of various plant secondary metabolites
